73030.0 (lanl/friendlyNets), a genome-scale metabolic model of Dechloromonas agitata: subsystems with one or two reactions
The model file names no subsystems; reactions are grouped by the subsystem or pathway that their identifiers have in BiGG, VMH, KEGG or MetaCyc, so a group may be only a fragment of its pathway.

- H2O + Isochorismate => Pyruvate + 2,3-Dihydroxy-2,3-dihydrobenzoate in the cytosol. Isochorismate pyruvate-hydrolase (EC 3.3.2.1), encoded by MBF1164990.1 or MBF1163452.1.
Subsystem: Biosynthesis of siderophore group nonribosomal peptides

- UTP + Glucose-1-phosphate => PPi + UDP-glucose in the cytosol. UTP:alpha-D-glucose-1-phosphate uridylyltransferase (EC 2.7.7.9), encoded by MBF1166177.1.
- UDP-glucose + H2O + 2 NAD <=> UDPglucuronate + 2 NADH + 3 H+ in the cytosol. UDP-glucose:NAD+ 6-oxidoreductase (EC 1.1.1.22), encoded by MBF1165730.1.
Subsystem: Pentose and glucuronate interconversions

- D-Arabinose5-phosphate <=> D-Ribulose5-phosphate in the cytosol. D-arabinose-5-phosphate aldose-ketose-isomerase (EC 5.3.1.13), encoded by MBF1164575.1.
Subsystem: superpathway of (Kdo)2-lipid A biosynthesis

- H2O + PPi => 2 Phosphate + H+ in the cytosol. diphosphate phosphohydrolase (EC 3.6.1.1), encoded by MBF1164967.1.
Subsystem: (aminomethyl)phosphonate degradation

- kdo2-lipid a + ADP-L-glycero-D-manno-heptose + 3 H+ <=> heptosyl-kdo2-lipidA + ADP in the cytosol. heptosyltransferase I (LPS core synthesis) (EC 2.4.-.-), encoded by MBF1163774.1.
- ADP-L-glycero-D-manno-heptose + heptosyl-kdo2-lipidA <=> heptosyl-heptosyl-kdo2-lipidA + ADP in the cytosol. heptosyltransferase II (LPS core synthesis) (EC 2.-.-.-), encoded by MBF1164402.1 or MBF1163892.1 or MBF1163894.1.
Subsystem: Lipid A-core biosynthesis (E. coli K-12)

- ATP + Acetate <=> Acetylphosphate + ADP in the cytosol. ATP:acetate phosphotransferase (EC 2.7.2.1, 2.7.2.15), encoded by MBF1164687.1 or MBF1165228.1.
- Phosphate + Acetyl-CoA <=> CoA + Acetylphosphate in the cytosol. acetyl-CoA:phosphate acetyltransferase (EC 2.3.1.8), encoded by MBF1165227.1.
Subsystem: Taurine and hypotaurine metabolism

- ATP + Glucose-1-phosphate => ADPglucose + PPi in the cytosol. ATP:alpha-D-glucose-1-phosphate adenylyltransferase (EC 2.7.7.27), encoded by MBF1164567.1.
- Maltose + Phosphate <=> D-Glucose + beta-D-Glucose 1-phosphate in the cytosol. Maltose:phosphate 1-beta-D-glucosyltransferase (EC 2.4.1.8), encoded by MBF1164570.1.
Subsystem: Starch and sucrose metabolism

- L-3-Cyanoalanine + L-Glutamate <=> gamma-Glutamyl-beta-cyanoalanine + H2O in the cytosol. (5-Glutamyl)-peptide:amino-acid 5-glutamyltransferase (EC 2.3.2.2), encoded by MBF1163960.1.
Subsystem: Cyanoamino acid metabolism

- L-Aspartate4-semialdehyde + Pyruvate => Dihydrodipicolinate + 2 H2O + H+ in the cytosol. L-Aspartate-4-semialdehyde hydro-lyase (adding pyruvate and cyclizing) (EC 4.2.1.52), encoded by MBF1165353.1.
Subsystem: L-lysine biosynthesis I

- Sedoheptulose 1,7-bisphosphate <=> Glycerone-phosphate + D-Erythrose4-phosphate in the cytosol. Sedoheptulose 1,7-bisphosphate D-glyceraldehyde-3-phosphate-lyase (EC 4.1.2.-, 4.1.2.13), encoded by MBF1164885.1.
- D-fructose-6-phosphate + Glyceraldehyde3-phosphate <=> D-Xylulose5-phosphate + D-Erythrose4-phosphate in the cytosol. D-Fructose 6-phosphate:D-glyceraldehyde-3-phosphate glycolaldehyde transferase (EC 2.2.1.1), encoded by MBF1164890.1 or MBF1165620.1.
Subsystem: Carbon fixation in photosynthetic organisms

- Acrylyl-CoA + NADPH <=> NADP + Propionyl-CoA in the cytosol. propanoyl-CoA:NADP+ 2-oxidoreductase (EC 1.3.1.-, 1.3.1.84), encoded by MBF1163532.1 or MBF1164069.1.
Subsystem: Carbon fixation pathways in prokaryotes

- HCN + H2S2O3 <=> Thiocyanate + H+ + Sulfite in the cytosol. thiosulfate:cyanide sulfurtranserase (EC 2.8.1.1), encoded by MBF1165986.1.
- 3-phosphoadenylylsulfate + trdrd => Adenosine 3-5-bisphosphate + H+ + Sulfite + trdox in the cytosol. adenosine 3',5'-bisphosphate,sulfite:oxidized-thioredoxin oxidoreductase (3'-phosphoadenosine-5'-phosphosulfate -forming) (EC 1.8.4.8), encoded by MBF1164942.1.
Subsystem: Sulfur metabolism

- UDP-glucose <=> UDP-galactose in the cytosol. UDPglucose 4-epimerase (EC 5.1.3.2), encoded by MBF1165879.1 or MBF1164832.1.
- Dulcose + Protein N-pros-phosphohistidine <=> Protein histidine + Galactitol 1-phosphate in the cytosol. Protein-N(pai)-phosphohistidine:sugar N(pai)-phosphotransferase (EC 2.7.1.69), encoded by MBF1165830.1.
Subsystem: Galactose metabolism

- tRNA(Pro) + ATP + L-Proline => L-Prolyl-tRNA(Pro) + PPi + AMP + 2 H+ in the cytosol. L-Proline:tRNA(Pro) ligase (AMP-forming) (EC 6.1.1.15), encoded by MBF1164602.1.
Subsystem: Aminoacyl-tRNA biosynthesis

- Farnesyldiphosphate + Isopentenyldiphosphate => trans,trans,cis-Geranylgeranyl diphosphate + PPi + H+ in the cytosol. Farnesyl diphosphate:Isopentenyl diphosphate farnesyl cistransferase (EC 2.5.1.-), encoded by MBF1164237.1.
Subsystem: rubber biosynthesis

- Glycerone + Phosphoenolpyruvate <=> Pyruvate + Glycerone-phosphate in the cytosol. Phosphoenolpyruvate:glycerone phosphotransferase (EC 2.7.1.121), encoded by MBF1165829.1.
Subsystem: glycerol degradation V

- ADP [cytosol] + Phosphate [cytosol] + 4 H+ [extracellular space] <=> H2O [cytosol] + ATP [cytosol] + 3 H+ [cytosol]. F(1)-ATPase (EC 3.6.3.14, 7.1.2.2), encoded by MBF1163666.1 or (MBF1163669.1 and MBF1163672.1 and MBF1163671.1 and MBF1163673.1 and MBF1163670.1) or MBF1163668.1 or MBF1163667.1.
Subsystem: ATP biosynthesis

- 3-Hydroxy-3-(4-methylpent-3-en-1-yl)glutaryl-CoA <=> 7-Methyl-3-oxo-6-octenoyl-CoA + Acetate in the cytosol. 3-hydroxy-3-(4-methylpent-3-en-1-yl)glutaryl-CoA acetate-lyase (7-methyl-3-oxooct-6-enoyl-CoA-forming) (EC 4.1.3.26, 4.1.3.4), encoded by MBF1165024.1.
Subsystem: Geraniol degradation

- 8-Amino-7-oxononanoate + S-Adenosyl-L-methionine <=> 7-8-Diaminononanoate + S-Adenosyl-4-methylthio-2-oxobutanoate in the cytosol. S-Adenosyl-L-methionine:8-amino-7-oxononanoate aminotransferase (EC 2.6.1.62), encoded by MBF1166091.1.
- ATP + CO2 + 7-8-Diaminononanoate => Dethiobiotin + ADP + Phosphate + 3 H+ in the cytosol. 7,8-Diaminononanoate:carbon-dioxide cyclo-ligase (EC 6.3.3.3), encoded by MBF1164502.1.
Subsystem: Biotin metabolism

- NADH + H+ + Ubiquinone-8 => NAD + Ubiquinol-8 in the cytosol. dihydronicotinamide adenine dinucleotide-coenzyme Q reductase (EC 1.6.5.2, 1.6.5.3, 1.6.5.9), encoded by MBF1163852.1.
- Succinate + Ubiquinone-8 <=> Fumarate + Ubiquinol-8 in the cytosol. fumarate reductase complex (i.e. FRD, involved in anaerobic respiration, repressed in aerobic respiration) (EC 1.3.5.1, 1.3.99.1), encoded by MBF1165055.1 or MBF1165675.1 or MBF1165056.1.
Subsystem: aerobic respiration I (cytochrome c)

- ACTN + NAD + CoA <=> NADH + Acetyl-CoA + H+ + Acetaldehyde in the cytosol. acetyl-CoA:acetoin O-acetyltransferase (EC 2.3.1.190), encoded by MBF1165106.1 or MBF1165107.1.
Subsystem: acetoin degradation

- Isopentenyldiphosphate + Geranylgeranyl diphosphate => pendp + PPi + H+ in the cytosol. geranylgeranyl-diphosphate:isopentenyl-diphosphate transtransferase (EC 2.5.1.81), encoded by MBF1164485.1 or MBF1163907.1.
Subsystem: ophiobolin F biosynthesis

- L-Aspartate + H+ => beta-Alanine + CO2 in the cytosol. L-aspartate 1-carboxy-lyase (beta-alanine-forming) (EC 4.1.1.11, 4.1.1.15), encoded by MBF1165861.1.
- NADH + 2 H+ + beta-Alanine <=> 3-Aminopropanal + H2O + NAD in the cytosol. 3-aminopropanal:NAD+ oxidoreductase (EC 1.2.1.-, 1.2.1.19, 1.2.1.3), encoded by MBF1164765.1 or MBF1166442.1.
Subsystem: beta-Alanine metabolism

- ATP + CoA + ocdca => PPi + AMP + H+ + strcoa in the cytosol. acyl-coenzyme A ligase (EC 6.2.1.3), encoded by MBF1165976.1 or MBF1163748.1 or MBF1166250.1.
- ATP + CoA + Myristic acid => PPi + AMP + H+ + Myristoyl-CoA in the cytosol. acyl-coenzyme A ligase (EC 6.2.1.3), encoded by MBF1165976.1 or MBF1163748.1 or MBF1166250.1.
Subsystem: long-chain fatty acid activation

- HMG-CoA <=> Acetyl-CoA + Acetoacetate in the cytosol. (S)-3-hydroxy-3-methylglutaryl-CoA acetoacetate-lyase (acetyl-CoA-forming) (EC 4.1.3.4), encoded by MBF1165024.1.
Subsystem: Synthesis and degradation of ketone bodies

- S-Dihydroorotate + Ubiquinone-8 => Orotate + Ubiquinol-8 in the cytosol. (S)-dihydroorotate:quinone oxidoreductase (EC 1.3.3.1, 1.3.5.2), encoded by MBF1166210.1.
Subsystem: superpathway of histidine, purine, and pyrimidine biosynthesis

- Decanoate + ATP + ACP => PPi + AMP + H+ + Decanoyl-ACP in the cytosol. acyl-[acyl-carrier-protein] synthetase  (n-C10:0) (EC 6.2.1.20), encoded by MBF1163604.1 or MBF1165640.1 or MBF1164824.1 or MBF1163603.1 or MBF1165332.1 or MBF1166164.1 or MBF1163539.1.
Subsystem: 9-decynoate biosynthesis

- ATP + Formate + GAR => ADP + Phosphate + H+ + N-Formyl-GAR in the cytosol. glycinamide ribonucleotide transformylase (EC 2.1.2.-), encoded by MBF1165997.1.
Subsystem: superpathway of purine nucleotides de novo biosynthesis II

- ATP + CoA + Propionate => PPi + AMP + H+ + Propionyl-CoA in the cytosol. Propanoate:CoA ligase (AMP-forming) (EC 6.2.1.1, 6.2.1.17), encoded by MBF1166341.1 or MBF1164071.1.
Subsystem: beta-alanine biosynthesis II

- NAD + Glycerol => NADH + H+ + D-Glyceraldehyde in the cytosol. Glycerol:NAD+ oxidoreductase (EC 1.1.1.-, 1.1.1.1, 1.1.1.21), no gene assigned.
- H2O + NAD + D-Glyceraldehyde => NADH + 2 H+ + Glycerate in the cytosol. D-Glyceraldehyde:NAD+ oxidoreductase (EC 1.2.1.3), encoded by MBF1164765.1 or MBF1166442.1.
Subsystem: Glycerolipid metabolism

- (2R,5Z)-4-methyl-5-[2-(phosphonatooxy)ethylidene]-2,5-dihydro-1,3-thiazole-2-carboxylate + 2 H+ + 4-Amino-2-methyl-5-diphosphomethylpyrimidine => CO2 + PPi + Thiamine phosphate in the cytosol. thiamin phosphate synthase (EC 2.5.1.3), encoded by MBF1164839.1.
Subsystem: thiamine diphosphate biosynthesis I (E. coli)

- FMNH2 + O2 <=> Dimethylbenzimidazole + dialurate + H+ + D-Erythrose4-phosphate in the cytosol. rxn41287_c0 (EC 1.13.11.79), encoded by MBF1164384.1 or MBF1164384.1.
Subsystem: adenosylcobalamin biosynthesis II (aerobic)

- 2 H2O + H+ + (2R,5Z)-4-methyl-5-[2-(phosphonatooxy)ethylidene]-2,5-dihydro-1,3-thiazole-2-carboxylate + C-terminal Gly-Gly residue => Iminoglycine + C-terminal Gly-NH-CH(2)-C(O)SH residue + 1-deoxy-D-xylulose5-phosphate in the cytosol. thiazole synthase (EC 2.8.1.10), encoded by MBF1163983.1.
Subsystem: thiazole biosynthesis II (aerobic bacteria)

- DMAP + FMNH2 <=> 3,3,4,5-tetramethyl-7-[(2S,3S,4R)-2,3,4-trihydroxy-5-(phosphonatooxy)pentyl]-2,3-dihydro-1H,7H-naphtho[1,8-fg]pteridine-9,11(8H,10H)-dione + Phosphate in the cytosol. rxn46694_c0 (EC 2.5.1.129), encoded by MBF1163906.1.
Subsystem: prenylated FMNH2 biosynthesis

- L-Lysine + 8-Amino-7-oxononanoate <=> Allysine + 7-8-Diaminononanoate in the cytosol. L-lysine:8-amino-7-oxononanoate aminotransferase (EC 2.6.1.105), encoded by MBF1166091.1.
Subsystem: biotin biosynthesis II

- NAD + CoA + Pyruvate => NADH + CO2 + Acetyl-CoA in the cytosol. pyruvate:NAD+ 2-oxidoreductase (CoA-acetylating) (EC 1.2.1.-, 1.2.1.M10, 1.2.4.1), encoded by MBF1164417.1 or MBF1164416.1.
Subsystem: pyruvate fermentation to acetate and lactate I

- H2O + H+ + 5-Methylthioadenosine => 5'-Deoxy-5'-methylthioinosine + NH3 in the cytosol. S-methyl-5'-thioadenosine amidohydrolase (EC 3.5.4.31), encoded by MBF1165465.1.
- Phosphate + 5'-Deoxy-5'-methylthioinosine <=> HYXN + methylthioribose-1-phosphate in the cytosol. S-methyl-5'-thioinosine:phosphate S-methyl-5-thio-alpha-D-ribosyl-transferase (EC 2.4.2.44), encoded by MBF1166174.1.
Subsystem: S-methyl-5'-thioadenosine degradation III

- (9Z,7'Z,9'Z)-7,8-dihydro-psi,psi-carotene + Ubiquinone-8 <=> 7,9,7',9'-Tetra-cis-lycopene + Ubiquinol-8 in the cytosol. zeta-carotene desaturase, encoded by MBF1163824.1.
Subsystem: superpathway of carotenoid biosynthesis in plants

- Oxidized-flavodoxins + H2O + 1-Hydroxy-2-methyl-2-butenyl 4-diphosphate <=> Reduced-flavodoxins + 2 H+ + 2-C-methyl-D-erythritol2-4-cyclodiphosphate in the cytosol. rxn43581_c0 (EC 1.17.7.3), encoded by MBF1165307.1.
Subsystem: methylerythritol phosphate pathway I

- Gcv-H + Octanoyl-ACP <=> N(6)-octanoyl-L-lysine residue + H+ + ACP in the cytosol. octanoyl:GcvH transferase (EC 2.3.1.181), encoded by MBF1164738.1.
Subsystem: lipoate biosynthesis and incorporation III (Bacillus)

- Phosphate + Maltotetraose => Amylotriose + Glucose-1-phosphate in the cytosol. maltodextrin phosphorylase (EC 2.4.1.1), encoded by MBF1164570.1.
Subsystem: glycogen degradation I

- 2-Amino-3-carboxymuconate semialdehyde => H2O + Quinolinate in the cytosol. rxn02989, no gene assigned.
Subsystem: Tryptophan metabolism

- H2O2 + 2-Oxo-6-aminocaproate => 5-Aminopentanoate + H2O + CO2 in the cytosol. RXN-8243, no gene assigned.
Subsystem: L-lysine degradation VII

- L-Glutamine + ribose-5-phosphate + Glyceraldehyde3-phosphate => 3 H2O + Phosphate + Pyridoxal phosphate + L-Glutamate + H+ in the cytosol. pyridoxal 5'-phosphate synthase (glutamine hydrolyzing) (EC 4.3.3.6), no gene assigned.
Subsystem: pyridoxal 5'-phosphate biosynthesis II

- Glycolaldehyde + an oxidized electron carrier => H+ + Glycolate + A(H2) in the cytosol. rxn41185_c0 (EC 1.2.99.-), no gene assigned.
Subsystem: superpathway of pentose and pentitol degradation

- Phosphate + Oxaloacetate => Phosphoenolpyruvate + H2CO3 in the cytosol. phosphate:oxaloacetate carboxy-lyase (phosphorylating) (EC 4.1.1.31), no gene assigned.
Subsystem: mixed acid fermentation

- Dehydroalanine => 2-iminiopropanoate in the cytosol. rxn41492_c0, no gene assigned.
- H2O + 2-iminiopropanoate => NH3 + Pyruvate in the cytosol. rxn44493_c0, no gene assigned.
Subsystem: L-methionine biosynthesis I

- L-Cysteine => H+ + H2S + Dehydroalanine in the cytosol. rxn47875_c0, no gene assigned.
Subsystem: L-cysteine degradation II

- O2 + 2-Oxoglutarate + Ciliatine => 1-Hydroxy-2-aminoethylphosphonate + CO2 + Succinate in the cytosol. (2-aminoethyl)phosphonate,2-oxoglutarate:oxygen oxidoreductase (1-hydroxylating) (EC 1.14.11.46), no gene assigned.
- O2 + 1-Hydroxy-2-aminoethylphosphonate => Phosphate + Glycine + 2 H+ in the cytosol. 2-amino-1-hydroxyethylphosphonate:oxygen 1-oxidoreductase (glycine-forming) (EC 1.13.11.78), no gene assigned.
Subsystem: 2-aminoethylphosphonate degradation III